UDP-N-acetyl-D-galactosamine biosynthesis III in an organism or community that the file does not name
Subsystem of filtered-Reactions.tbl (DriesClose/Validation-PaRMMoSaHN), a genome-scale metabolic model of an organism or community that the file does not name. It holds 6 reactions and 2 genes.

1. D-glucose-6-phosphate aldose-ketose-isomerase, EC 5.3.1.9
   D-glucose-6-phosphate <-> D-fructose-6-phosphate  (cytosol)
   Genes: KDHFCO_12730

2. L-glutamine:D-fructose-6-phosphate isomerase (deaminating), EC 2.6.1.16, 5.3.1.19
   L-Glutamine + D-fructose-6-phosphate <-> L-Glutamate + D-Glucosamine phosphate  (cytosol)
   Genes: KDHFCO_07875

3. L-glutamine:D-fructose-6-phosphate isomerase (deaminating), EC 2.6.1.16, 5.3.1.19
   L-Glutamine + 6-O-phosphonato-beta-D-fructofuranose <-> L-Glutamate + D-Glucosamine phosphate  (cytosol)
   Genes: KDHFCO_07875

4. beta-D-Glucose 6-phosphate ketol-isomerase, EC 5.3.1.9
   beta-D-Glucose 6-phosphate <-> D-fructose-6-phosphate  (cytosol)
   Genes: KDHFCO_12730

5. alpha-D-Glucose 6-phosphate ketol-isomerase, EC 5.3.1.9
   D-glucose-6-phosphate <-> beta-D-Glucose 6-phosphate  (cytosol)
   Genes: KDHFCO_12730

6. alpha-D-Glucose 6-phosphate ketol-isomerase, EC 5.3.1.9
   6-O-phosphonato-alpha-D-glucopyranose <-> 6-O-phosphonato-beta-D-fructofuranose  (cytosol)
   Genes: KDHFCO_12730

Genes: KDHFCO_07875, KDHFCO_12730